pyrimidine deoxyribonucleotides de novo biosynthesis II in an organism or community that the file does not name
Subsystem of BC (cumbof/muODE), a genome-scale metabolic model of an organism or community that the file does not name. It holds 35 reactions and 7 genes.

reaction | equation | compartment | EC | gene rule | PMID
NAD+ phosphohydrolase | H2O + NAD -> 2 H+ + AMP + Nicotinamide ribonucleotide | cytosol | 3.6.1.23, 3.6.1.9 | CP022412_2_3268 or CP022412_2_963 | -
ATP:2'-deoxy-5-hydroxymethylcytidine-5'-diphosphate phosphotransferase | ATP + 2'-Deoxy-5-hydroxymethylcytidine-5'-diphosphate <-> ADP + 2'-Deoxy-5-hydroxymethylcytidine-5'-triphosphate | cytosol | 2.7.4.6 | CP022412_2_1235 | -
ATP:UDP phosphotransferase | ATP + UDP <-> ADP + UTP | cytosol | 2.7.4.6 | CP022412_2_1235 | -
Uridine triphosphate pyrophosphohydrolase | H2O + UTP -> 2 H+ + PPi + UMP | cytosol | 3.6.1.23, 3.6.1.9 | CP022412_2_3268 or CP022412_2_963 | -
Anaerobic Uridine desoxribonucleotide-triphosphate reductase | H+ + UTP + Formate -> CO2 + H2O + dUTP | cytosol | 1.1.98.6 | CP022412_2_3500 | -
dUTP nucleotidohydrolase | H2O + dUTP -> 2 H+ + PPi + dUMP | cytosol | 3.6.1.23, 3.6.1.9 | CP022412_2_3268 or CP022412_2_963 | -
5,10-Methylenetetrahydrofolate:dUMP C-methyltransferase | 5-10-Methylenetetrahydrofolate + dUMP -> Dihydrofolate + dTMP | cytosol | 2.1.1.45 | CP022412_2_3552 | -
TMDSf | 5-10-Methylenetetrahydrofolate + dUMP + FMNH2 <-> H+ + FMN + Tetrahydrofolate + dTMP | cytosol | 2.1.1.45 | CP022412_2_3552 | -
ATP:dUDP phosphotransferase | ATP + dUDP <-> ADP + dUTP | cytosol | 2.7.4.6 | CP022412_2_1235 | -
FAD nucleotidohydrolase | H2O + FAD -> 2 H+ + AMP + FMN | cytosol | 3.6.1.23, 3.6.1.9 | CP022412_2_3268 or CP022412_2_963 | -
UDP-glucose glucophosphohydrolase | H2O + UDP-glucose -> 2 H+ + UMP + Glucose-1-phosphate | cytosol | 3.6.1.23, 3.6.1.9 | CP022412_2_3268 or CP022412_2_963 | -
ATP:GDP phosphotransferase | ATP + GDP <-> ADP + GTP | cytosol | 2.7.4.6 | CP022412_2_1235 | -
ATP:nucleoside-diphosphate phosphotransferase | ATP + NDP <-> ADP + NTP | cytosol | 2.7.4.6 | CP022412_2_1235 | -
GTP diphosphohydrolase (diphosphate-forming) | H2O + GTP -> 2 H+ + PPi + GMP | cytosol | 3.6.1.23, 3.6.1.9 | CP022412_2_3268 or CP022412_2_963 | -
3'-phosphoadenylyl-sulfate sulfohydrolase | H2O + 3-phosphoadenylylsulfate -> 2 H+ + Adenosine 3-5-bisphosphate + Sulfate | cytosol | 3.6.1.23, 3.6.1.9 | CP022412_2_3268 or CP022412_2_963 | -
ATP:CDP phosphotransferase | ATP + CDP <-> ADP + CTP | cytosol | 2.7.4.6 | CP022412_2_1235 | -
Anaerobic Cytosine desoxribonucleotide-triphosphate reductase | H+ + Formate + CTP -> CO2 + H2O + dCTP | cytosol | 1.1.98.6 | CP022412_2_3500 | -
ATP:dCDP phosphotransferase | ATP + dCDP <-> ADP + dCTP | cytosol | 2.7.4.6 | CP022412_2_1235 | -
ATP:IDP phosphotransferase | ATP + IDP <-> ADP + ITP | cytosol | 2.7.4.6 | CP022412_2_1235 | -
Inosine 5'-triphosphate pyrophosphohydrolase | H2O + ITP -> 2 H+ + PPi + IMP | cytosol | 3.6.1.23, 3.6.1.9 | CP022412_2_3268 or CP022412_2_963 | -
ATP:dADP phosphotransferase | ATP + dADP <-> ADP + dATP | cytosol | 2.7.4.6 | CP022412_2_1235 | -
ATP:dTDP phosphotransferase | ATP + dTDP <-> ADP + TTP | cytosol | 2.7.4.6 | CP022412_2_1235 | -
XTP pyrophosphohydrolase | H2O + XTP -> 2 H+ + PPi + XMP | cytosol | 3.6.1.23, 3.6.1.9 | CP022412_2_3268 or CP022412_2_963 | -
Deamino-NAD+ nucleotidohydrolase | H2O + Deamido-NAD -> 2 H+ + AMP + Nicotinate ribonucleotide | cytosol | 3.6.1.23, 3.6.1.9 | CP022412_2_3268 or CP022412_2_963 | -
Dephospho-CoA nucleotidohydrolase | H2O + Dephospho-CoA -> 2 H+ + AMP + Phosphopantetheine | cytosol | 3.6.1.23, 3.6.1.9 | CP022412_2_3268 or CP022412_2_963 | -
ATP:dIDP phosphotransferase | ATP + dIDP <-> ADP + dITP | cytosol | 2.7.4.6 | CP022412_2_1235 | -
2'-Deoxyinosine-5'-triphosphate pyrophosphohydrolase | H2O + dITP -> 2 H+ + PPi + dIMP | cytosol | 3.6.1.23, 3.6.1.9 | CP022412_2_3268 or CP022412_2_963 | -
Dinucleotide nucleotidohydrolase | H2O + Dinucleotide -> 2 Mononucleotide | cytosol | 3.6.1.23, 3.6.1.9 | CP022412_2_3268 or CP022412_2_963 | -
ATP:deoxynucleoside-phosphate phosphotransferase | ATP + Deoxynucleoside phosphate <-> ADP + Deoxynucleoside diphosphate | cytosol | 2.7.4.25, 2.7.4.14, 2.7.4.13 | CP022412_2_3566 | -
inosine triphosphate pyrophosphatase | H2O + 6-Thioinosine-5'-triphosphate -> H+ + PPi + 6-Thioinosine 5'-monophosphate | cytosol | 3.6.1.23, 3.6.1.9 | CP022412_2_3268 or CP022412_2_963 | -
Anaerobic Adenosine desoxribonucleotide-triphosphate reductase | H+ + ATP + Formate -> CO2 + H2O + dATP | cytosol | 1.1.98.6 | CP022412_2_3500 | -
Anaerobic Guanine desoxribonucleotide-triphosphate reductase | H+ + Formate + GTP -> CO2 + H2O + dGTP | cytosol | 1.1.98.6 | CP022412_2_3500 | -
2'-Deoxyguanosine 5'-triphosphate diphosphohydrolase | H2O + dGTP -> 2 H+ + PPi + dGMP | cytosol | 3.6.1.23, 3.6.1.9 | CP022412_2_3268 or CP022412_2_963 | -
ATP:(d)GMP phosphotransferase | H+ + ATP + dGMP <-> ADP + dGDP | cytosol | 2.7.4.8 | CP022412_2_3523 | -
ATP:dGDP phosphotransferase | ATP + dGDP <-> ADP + dGTP | cytosol | 2.7.4.6 | CP022412_2_1235 | -

Genes: CP022412_2_3268, CP022412_2_963, CP022412_2_1235, CP022412_2_3523, CP022412_2_3552, CP022412_2_3566, CP022412_2_3500